One subsystem of FNEF8-bin_7_model_KBase_model (celawson87/reverseEcology), a genome-scale metabolic model of an organism or community that the file does not name: 6 reactions and 4 genes.
The model file names no subsystems; reactions are grouped by the subsystem or pathway that their identifiers have in BiGG, VMH, KEGG or MetaCyc, so a group may be only a fragment of its pathway.

1. hydroxycinnamoyl CoA anthocyanidin 3 5 diglucoside 5 O glucoside 6 O hydroxycinnamoyltransferase, EC 2.3.1.153
   4-Coumaroyl-CoA + Pelargonin <-> CoA + Pelargonidin 3-O-beta-D-glucoside 5-O-(6-coumaroyl-beta-D-glucoside)  (cytosol_0)
   Genes: FNEF8-bin_7.genome.CDS.2378 or FNEF8-bin_7.genome.CDS.2431 or FNEF8-bin_7.genome.CDS.2308 or FNEF8-bin_7.genome.CDS.2347

2. hydroxycinnamoyl CoA anthocyanidin 3 5 diglucoside 5 O glucoside 6 O hydroxycinnamoyltransferase, EC 2.3.1.153
   Caffeoyl-CoA + Cyanin <-> CoA + Cyanidin 3-glucoside 5-caffeoylglucoside  (cytosol_0)
   Genes: FNEF8-bin_7.genome.CDS.2347 or FNEF8-bin_7.genome.CDS.2378 or FNEF8-bin_7.genome.CDS.2308 or FNEF8-bin_7.genome.CDS.2431

3. hydroxycinnamoyl CoA anthocyanidin 3 5 diglucoside 5 O glucoside 6 O hydroxycinnamoyltransferase, EC 2.3.1.153
   Caffeoyl-CoA + Delphin <-> CoA + Delphinidin 3-glucoside 5-caffoyl-glucoside  (cytosol_0)
   Genes: FNEF8-bin_7.genome.CDS.2378 or FNEF8-bin_7.genome.CDS.2431 or FNEF8-bin_7.genome.CDS.2308 or FNEF8-bin_7.genome.CDS.2347

4. hydroxycinnamoyl CoA anthocyanidin 3 5 diglucoside 5 O glucoside 6 O hydroxycinnamoyltransferase, EC 2.3.1.153
   4-Coumaroyl-CoA + Delphin <-> CoA + Delphinidin 3-O-beta-D-glucoside 5-O-(6-coumaroyl-beta-D-glucoside)  (cytosol_0)
   Genes: FNEF8-bin_7.genome.CDS.2347 or FNEF8-bin_7.genome.CDS.2378 or FNEF8-bin_7.genome.CDS.2431 or FNEF8-bin_7.genome.CDS.2308

5. hydroxycinnamoyl CoA anthocyanidin 3 5 diglucoside 5 O glucoside 6 O hydroxycinnamoyltransferase, EC 2.3.1.153
   Caffeoyl-CoA + Pelargonin <-> CoA + Pelargonidin 3-glucoside 5-caffeoylglucoside  (cytosol_0)
   Genes: FNEF8-bin_7.genome.CDS.2347 or FNEF8-bin_7.genome.CDS.2378 or FNEF8-bin_7.genome.CDS.2431 or FNEF8-bin_7.genome.CDS.2308

6. hydroxycinnamoyl CoA anthocyanidin 3 5 diglucoside 5 O glucoside 6 O hydroxycinnamoyltransferase, EC 2.3.1.153
   4-Coumaroyl-CoA + Cyanin <-> CoA + Cyanidin 3-O-beta-D-glucoside 5-O-(6-coumaroyl-beta-D-glucoside)  (cytosol_0)
   Genes: FNEF8-bin_7.genome.CDS.2347 or FNEF8-bin_7.genome.CDS.2308 or FNEF8-bin_7.genome.CDS.2431 or FNEF8-bin_7.genome.CDS.2378

Subsystem: Anthocyanin biosynthesis